Path2Models BMID000000140804: Geraniol degradation
Organism: Jonesia denitrificans (strain ATCC 14870 / DSM 20603 / CIP 55134)
2 reactions and 1 gene.
The model assigns no subsystems; reactions are grouped by the KEGG pathway of their KEGG reaction, so a group may be only a fragment of its pathway. Arrows are two-way because the pipeline did not curate directions.

reaction | equation | compartment | EC | gene rule | PMID
MNXR17834_i: 3-methylcrotonyl-CoA:acetyl-CoA C-acyltransferase | CoA + 5-methyl-3-oxo-4-hexenoyl-CoA ⇌ acetyl-CoA(4-) + 3-methylbut-2-enoyl-CoA | intracellular | 2.3.1.16 | Jden_1394 | -
MNXR60653_i: 7-methyl-3-oxo-6-octenoyl-CoA:acetyl-CoA C-acyltransferase | CoA + 7-methyl-3-oxooct-6-enoyl-CoA OK ⇌ acetyl-CoA(4-) + 5-methylhex-4-enoyl-CoA | intracellular | 2.3.1.-, 2.3.1.16 | Jden_1394 | -